Streptomycin biosynthesis - Clostridium botulinum F Langeland
KEGG pathway cbf00521
Organism: Clostridium botulinum F Langeland (Prokaryotes > Bacteria > Clostridia > Clostridium)
Derived from the reference map by orthology, which does not show that the pathway is active here.
Class: Metabolism > Biosynthesis of other secondary metabolites

dTDP-L-Rha biosynthesis, Glc-1P => dTDP-L-Rha (module M00793, partly present)
1) D-Glucose 1-phosphate => dTDP-glucose. dTTP + D-Glucose 1-phosphate <=> Diphosphate + dTDP-glucose (R02328, EC 2.7.7.24). Catalysed by glucose-1-phosphate thymidylyltransferase: CLI_2115.
2) dTDP-glucose => dTDP-4-oxo-6-deoxy-D-glucose. dTDP-glucose <=> dTDP-4-oxo-6-deoxy-D-glucose + H2O (R06513, EC 4.2.1.46). Catalysed by dTDP-glucose 4,6-dehydratase: rfbB (CLI_2116).
3) dTDP-4-oxo-6-deoxy-D-glucose => dTDP-4-dehydro-beta-L-rhamnose. Reaction R06514. No gene is listed for this step.
4) dTDP-4-dehydro-beta-L-rhamnose => dTDP-L-rhamnose. Reaction R02777. No gene is listed for this step.

Further reactions
  D-Glucose 1-phosphate <=> D-Glucose 6-phosphate (R08639, EC 5.4.2.2). Catalysed by phosphoglucomutase: CLI_3174, CLI_3864.
  D-Glucose => D-Glucose 6-phosphate. ATP + D-Glucose <=> ADP + D-Glucose 6-phosphate (R00299, EC 2.7.1.2). Catalysed by glucokinase: CLI_1683.
